A KEGG organism pathway
Organism: Rhodococcus sp. AH-ZY2 (Prokaryotes > Bacteria > Actinomycetota > Rhodococcus)
Projected from a reference pathway through KEGG orthologs, so not all of it need apply to this organism.

Reactions:
L-4-Hydroxyphenylglycine + L-Arginine + L-Serine => Nocardicin G. 5 ATP + 3 L-4-Hydroxyphenylglycine + L-Arginine + L-Serine + H2O <=> 5 AMP + 5 Diphosphate + Nocardicin G + L-4-Hydroxyphenylglycyl-L-arginine (R10880). Catalysed by MbtH protein: QNA09_01985.
L-Aspartate => 4-Phospho-L-aspartate. ATP + L-Aspartate <=> ADP + 4-Phospho-L-aspartate (R00480, EC 2.7.2.4). Catalysed by aspartate kinase: QNA09_26495.
Sulfate => Adenylyl sulfate. ATP + Sulfate <=> Diphosphate + Adenylyl sulfate (R00529, EC 2.7.7.4). Catalysed by bifunctional enzyme CysN/CysC: cysC (QNA09_07585); sulfate adenylyltransferase subunit 1: QNA09_13785; sulfate adenylyltransferase subunit 2: cysD (QNA09_07580), cysD (QNA09_13780).
Pyruvate + L-Aspartate 4-semialdehyde => (2S,4S)-4-Hydroxy-2,3,4,5-tetrahydrodipicolinate. L-Aspartate 4-semialdehyde + Pyruvate <=> (2S,4S)-4-Hydroxy-2,3,4,5-tetrahydrodipicolinate + H2O (R10147, EC 4.3.3.7). Catalysed by 4-hydroxy-tetrahydrodipicolinate synthase: QNA09_02530, dapA (QNA09_09355).
(2S,4S)-4-Hydroxy-2,3,4,5-tetrahydrodipicolinate => 2,3,4,5-Tetrahydrodipicolinate. 2,3,4,5-Tetrahydrodipicolinate + NAD+ + H2O <=> (2S,4S)-4-Hydroxy-2,3,4,5-tetrahydrodipicolinate + NADH + H+ (R04198, EC 1.17.1.8). Catalysed by 4-hydroxy-tetrahydrodipicolinate reductase: dapB (QNA09_09325).
(2S,4S)-4-Hydroxy-2,3,4,5-tetrahydrodipicolinate => 2,3,4,5-Tetrahydrodipicolinate. 2,3,4,5-Tetrahydrodipicolinate + NADP+ + H2O <=> (2S,4S)-4-Hydroxy-2,3,4,5-tetrahydrodipicolinate + NADPH + H+ (R04199, EC 1.17.1.8). Catalysed by 4-hydroxy-tetrahydrodipicolinate reductase: dapB.

Other genes on the map:
QNA09_26500: aspartate-semialdehyde dehydrogenase [K00133; EC 1.2.1.11]

This pathway is Monobactam biosynthesis - Rhodococcus sp. AH-ZY2.
KEGG pathway rhoy00261
Class: Metabolism > Biosynthesis of other secondary metabolites
